550.0 (lanl/friendlyNets): Carbon fixation in photosynthetic organisms
Organism: Enterobacter cloacae
3 reactions and 7 genes.
The model file names no subsystems; reactions are grouped by the subsystem or pathway that their identifiers have in BiGG, VMH, KEGG or MetaCyc, so a group may be only a fragment of its pathway.

1. ATP:D-ribulose-5-phosphate 1-phosphotransferase (rxn01111_c0), EC 2.7.1.19
   ATP + D-Ribulose5-phosphate -> D-Ribulose 1,5-bisphosphate + ADP + H+  (cytosol)
   Genes: UYT30042.1

2. Sedoheptulose 1,7-bisphosphate D-glyceraldehyde-3-phosphate-lyase (rxn01334_c0), EC 4.1.2.-, 4.1.2.13
   Sedoheptulose 1,7-bisphosphate <-> Glycerone-phosphate + D-Erythrose4-phosphate  (cytosol)
   Genes: UYT30502.1 or UYT26909.1

3. D-Fructose 6-phosphate:D-glyceraldehyde-3-phosphate glycolaldehyde transferase (rxn00785_c0), EC 2.2.1.1
   D-fructose-6-phosphate + Glyceraldehyde3-phosphate <-> D-Xylulose5-phosphate + D-Erythrose4-phosphate  (cytosol)
   Genes: UYT26685.1 or UYT30499.1 or UYT26770.1 or UYT26771.1

Genes: UYT30042.1, UYT30502.1, UYT26909.1, UYT26685.1, UYT30499.1, UYT26770.1, UYT26771.1